A KEGG organism pathway
Organism: Helicobacter cinaedi CCUG 18818 = ATCC BAA-847 (Prokaryotes > Bacteria > Campylobacterota > Helicobacter)
Derived from the reference map by orthology, which does not show that the pathway is active here.

Reactions
- Benzoyl phosphate => Benzoate. Benzoyl phosphate + H2O <=> Benzoate + Orthophosphate (R01421, EC 3.6.1.7). Catalysed by acylphosphatase: HCBAA847_0694.
- Phenol => 4-Hydroxybenzoate. 4-Hydroxybenzoate <=> Phenol + CO2 (R01238, EC 4.1.1.61). Catalysed by flavin prenyltransferase: ubiD (HCBAA847_0947).

The pathway described above: Aminobenzoate degradation - Helicobacter cinaedi CCUG 18818 = ATCC BAA-847
KEGG pathway hcb00627
Class: Metabolism > Xenobiotics biodegradation and metabolism
